Cardiolipin Biosynthesis CL(8:0/a-17:0/i-20:0/i-24:0) (PW576563)

Organism: Bos taurus
Category: Metabolic
Propagated by homology from PW371862

Description:
Cardiolipin (CL) is an important component of the inner mitochondrial membrane where it constitutes about 20% of the total lipid composition. It is essential for the optimal function of numerous enzymes that are involved in mitochondrial energy metabolism (Wikipedia). Cardiolipin biosynthesis occurs mainly in the mitochondria, but there also exists an alternative synthesis route for CDP-diacylglycerol that takes place in the endoplasmic reticulum. This second route may supplement this pathway. All membrane-localized enzymes are coloured dark green in the image. First, dihydroxyacetone phosphate (or glycerone phosphate) from glycolysis is used by the cytosolic enzyme glycerol-3-phosphate dehydrogenase [NAD(+)] to synthesize sn-glycerol 3-phosphate. Second, the mitochondrial outer membrane enzyme glycerol-3-phosphate acyltransferase esterifies an acyl-group to the sn-1 position of sn-glycerol 3-phosphate to form 1-acyl-sn-glycerol 3-phosphate (lysophosphatidic acid or LPA). Third, the enzyme 1-acyl-sn-glycerol-3-phosphate acyltransferase converts LPA into phosphatidic acid (PA or 1,2-diacyl-sn-glycerol 3-phosphate) by esterifying an acyl-group to the sn-2 position of the glycerol backbone. PA is then transferred to the inner mitochondrial membrane to continue cardiolipin synthesis. Fourth, magnesium-dependent phosphatidate cytidylyltransferase catalyzes the conversion of PA into CDP-diacylglycerol. Fifth, CDP-diacylglycerol--glycerol-3-phosphate 3-phosphatidyltransferase synthesizes phosphatidylglycerophosphate (PGP). Sixth, phosphatidylglycerophosphatase and protein-tyrosine phosphatase dephosphorylates PGP to form phosphatidylglycerol (PG). Last, cardiolipin synthase catalyzes the synthesis of cardiolipin by transferring a phosphatidyl group from a second CDP-diacylglycerol to PG. It requires a divalent metal cation cofactor.

Reactions among these elements:
1. Dihydroxyacetone phosphate + NADH => Glycerol 3-phosphate + NAD; catalyst: Glycerol-3-phosphate dehydrogenase [NAD(+)], cytoplasmic (GPD1)
2. Octanoyl-CoA + Glycerol 3-phosphate => Coenzyme A + LysoPA(8:0/0:0); catalyst: Glycerol-3-phosphate acyltransferase (GNPAT)
3. LysoPA(8:0/0:0) + Anteisoheptadecanoyl-CoA => Coenzyme A + PA(8:0/a-17:0); catalyst: 1-Acyl-sn-glycerol-3-phosphate acyltransferase epsilon

Proteins:
Glycerol-3-phosphate dehydrogenase [NAD(+)], cytoplasmic (GPD1, Q5EA88); Glycerol-3-phosphate dehydrogenase [NAD(+)], cytoplasmic (GPD1, Q2HJE6); Phosphatidate cytidylyltransferase 2 (CDS2, A0JNC1); CDP-diacylglycerol--glycerol-3-phosphate 3-phosphatidyltransferase, mitochondrial (PGS1, Q2KJ28); Glycerol-3-phosphate acyltransferase; 1-Acyl-sn-glycerol-3-phosphate acyltransferase epsilon; Phosphatidylglycerophosphatase and protein-tyrosine phosphatase 1; Cardiolipin synthase

Genes in the diagram:
GPAM, AGPAT4, PTPMT1, CRLS1

Metabolites:
Anteisoheptadecanoyl-CoA; CDP-DG(i-20:0/i-24:0); Coenzyme A; Cytidine monophosphate; Cytidine triphosphate; Dihydroxyacetone phosphate; Glycerol 3-phosphate; Hydrogen Ion; LysoPA(8:0/0:0); NAD; NADH; Octanoyl-CoA; PA(8:0/a-17:0); PG(16:0/16:0); Phosphate; Pyrophosphate; Water